Cardiolipin Biosynthesis CL(i-13:0/i-22:0/i-14:0/a-25:0)[rac] (SMP0491393)

Organism: Homo sapiens
Category: Metabolite Pathway / Metabolic

Description
Cardiolipin (CL) is an important component of the inner mitochondrial membrane where it constitutes about 20% of the total lipid composition. It is essential for the optimal function of numerous enzymes that are involved in mitochondrial energy metabolism (Wikipedia). Cardiolipin biosynthesis occurs mainly in the mitochondria, but there also exists an alternative synthesis route for CDP-diacylglycerol that takes place in the endoplasmic reticulum. This second route may supplement this pathway. All membrane-localized enzymes are coloured dark green in the image. First, dihydroxyacetone phosphate (or glycerone phosphate) from glycolysis is used by the cytosolic enzyme glycerol-3-phosphate dehydrogenase [NAD(+)] to synthesize sn-glycerol 3-phosphate. Second, the mitochondrial outer membrane enzyme glycerol-3-phosphate acyltransferase esterifies an acyl-group to the sn-1 position of sn-glycerol 3-phosphate to form 1-acyl-sn-glycerol 3-phosphate (lysophosphatidic acid or LPA). Third, the enzyme 1-acyl-sn-glycerol-3-phosphate acyltransferase converts LPA into phosphatidic acid (PA or 1,2-diacyl-sn-glycerol 3-phosphate) by esterifying an acyl-group to the sn-2 position of the glycerol backbone. PA is then transferred to the inner mitochondrial membrane to continue cardiolipin synthesis. Fourth, magnesium-dependent phosphatidate cytidylyltransferase catalyzes the conversion of PA into CDP-diacylglycerol. Fifth, CDP-diacylglycerol--glycerol-3-phosphate 3-phosphatidyltransferase synthesizes phosphatidylglycerophosphate (PGP). Sixth, phosphatidylglycerophosphatase and protein-tyrosine phosphatase dephosphorylates PGP to form phosphatidylglycerol (PG). Last, cardiolipin synthase catalyzes the synthesis of cardiolipin by transferring a phosphatidyl group from a second CDP-diacylglycerol to PG. It requires a divalent metal cation cofactor.

Reactions among these elements
1. Dihydroxyacetone phosphate + NADH => Glycerol 3-phosphate + NAD; enzyme: Glycerol-3-phosphate dehydrogenase [NAD(+)], cytoplasmic (GPD1)
2. Isotridecanoyl-CoA + Glycerol 3-phosphate => Coenzyme A + LysoPA(i-13:0/0:0); enzyme: Glycerol-3-phosphate acyltransferase (GPAM)
3. LysoPA(i-13:0/0:0) + Isodocosanoyl-CoA => PA(i-13:0/i-22:0) + Coenzyme A; enzyme: 1-Acyl-sn-glycerol-3-phosphate acyltransferase epsilon (AGPAT5)
4. Cytidine triphosphate + PA(i-13:0/i-22:0) => Pyrophosphate + CDP-DG(i-13:0/i-22:0); enzyme: Phosphatidate cytidylyltransferase 2 (CDS2)
5. CDP-DG(i-13:0/i-22:0) + Glycerol 3-phosphate => PGP(i-13:0/i-22:0) + Cytidine monophosphate; enzyme: CDP-diacylglycerol--glycerol-3-phosphate 3-phosphatidyltransferase, mitochondrial (PGS1)

Proteins
Glycerol-3-phosphate dehydrogenase [NAD(+)], cytoplasmic (GPD1, P21695); 1-Acyl-sn-glycerol-3-phosphate acyltransferase epsilon (AGPAT5, Q9NUQ2); Phosphatidate cytidylyltransferase 2 (CDS2, O95674); CDP-diacylglycerol--glycerol-3-phosphate 3-phosphatidyltransferase, mitochondrial (PGS1, Q32NB8); Phosphatidylglycerophosphatase and protein-tyrosine phosphatase 1 (PTPMT1, Q8WUK0); Cardiolipin synthase (CRLS1, Q9UJA2); Glycerol-3-phosphate acyltransferase

Genes in the diagram
GPAM

Metabolites
CDP-DG(i-13:0/i-22:0); CDP-DG(i-14:0/a-25:0); Coenzyme A; Cytidine monophosphate; Cytidine triphosphate; Dihydroxyacetone phosphate; Glycerol 3-phosphate; Hydrogen Ion; Isodocosanoyl-CoA; Isotridecanoyl-CoA; LysoPA(i-13:0/0:0); NAD; NADH; PA(i-13:0/i-22:0); PG(16:0/16:0); PGP(i-13:0/i-22:0); Phosphate; Pyrophosphate; Water

References
PMID 16678169, PMID 21173190, PMID 22409430, PMID 18238778, PMID 24549054, PMID 7772607, PMID 14702039, PMID 17974005